One subsystem of Sinorhizobium meliloti 1021 SEED model (ModelSEED/ProjectNotebooks), a genome-scale metabolic model of Sinorhizobium meliloti 1021: 7 reactions and 6 genes.

1. 2-Phospho-D-glycerate hydro-lyase, EC 4.2.1.11
   2-Phospho-D-glycerate ⇌ H2O + Phosphoenolpyruvate  (cytosol)
   Genes: peg.2737

2. 2-Phospho-D-glycerate 2,3-phosphomutase, EC 5.4.2.1
   2-Phospho-D-glycerate ⇌ 3-Phosphoglycerate  (cytosol)
   Genes: peg.1456

3. ATP:3-phospho-D-glycerate 1-phosphotransferase, EC 2.7.2.3
   ATP + H+ + 3-Phosphoglycerate ⇌ ADP + 1,3-Bisphospho-D-glycerate  (cytosol)
   Genes: peg.4059

4. D-Glyceraldehyde-3-phosphate:NAD+ oxidoreductase(phosphorylating), EC 1.2.1.12
   NAD + Phosphate + Glyceraldehyde3-phosphate ⇌ NADH + 1,3-Bisphospho-D-glycerate  (cytosol)
   Genes: peg.4057

5. D-Glyceraldehyde-3-phosphate:NADP+ oxidoreductase(phosphorylating), EC 1.2.1.12
   NADPH + 1,3-Bisphospho-D-glycerate → NADP + Phosphate + Glyceraldehyde3-phosphate  (cytosol)
   Genes: peg.4057

6. Pyrophosphate:D-fructose-6-phosphate 1-phosphotransferase, EC 2.7.1.90
   PPi + D-fructose-6-phosphate ⇌ Phosphate + H+ + D-fructose-1,6-bisphosphate  (cytosol)
   Genes: peg.3484

7. D-Fructose-1,6-bisphosphate 1-phosphohydrolase, EC 3.1.3.11
   H2O + D-fructose-1,6-bisphosphate → Phosphate + H+ + D-fructose-6-phosphate  (cytosol)
   Genes: peg.4830

Subsystem: Glycolysis and Gluconeogenesis